SRR9205623.asm1 (Gibbons-Lab/2021_microbiome_course_data): Fatty acid activation
Organism: an organism or community that the file does not name
5 reactions and 5 genes.
The model file names no subsystems; reactions are grouped by the subsystem or pathway that their identifiers have in BiGG, VMH, KEGG or MetaCyc, so a group may be only a fragment of its pathway.

1. Fatty acid  CoA ligase  hexadecanoate (FACOAL160), EC 6.2.1.3
   ATP + CoA + Hexadecanoate (n-C16:0) -> AMP + Palmitoyl-CoA (n-C16:0CoA) + Diphosphate  (cytosol)
   Genes: k141_25_50 or k141_38_28 or k141_46_73 or k141_55_32 or k141_56_346

2. Fatty acid  CoA ligase  hexadecenoate (FACOAL161)
   ATP + CoA + Hexadecenoate (n-C16:1) -> AMP + Hexadecenoyl-CoA (n-C16:1CoA) + Diphosphate  (cytosol)
   Genes: k141_25_50 or k141_38_28 or k141_46_73 or k141_55_32 or k141_56_346

3. Fatty acid  CoA ligase  octadecanoate (FACOAL180), EC 6.2.1.3
   ATP + CoA + Octadecanoate (n-C18:0) -> AMP + Diphosphate + Stearoyl-CoA (n-C18:0CoA)  (cytosol)
   Genes: k141_38_28 or k141_46_73 or k141_55_32 or k141_56_346

4. Fatty acid  CoA ligase  octadecenoate (FACOAL181)
   ATP + CoA + Octadecenoate (n-C18:1) -> AMP + Octadecenoyl-CoA (n-C18:1CoA) + Diphosphate  (cytosol)
   Genes: k141_25_50 or k141_38_28 or k141_46_73 or k141_55_32 or k141_56_346

5. Fatty-acid--CoA ligase (octanoate) (FACOAL80), EC 6.2.1.3
   ATP + CoA + Octanoate (n-C8:0) -> AMP + Octanoyl-CoA (n-C8:0CoA) + Diphosphate  (cytosol)
   Genes: k141_38_28 or k141_46_73 or k141_56_346

Genes: k141_25_50, k141_38_28, k141_46_73, k141_55_32, k141_56_346